One subsystem of Gut microbiome atlas model msp_0626, a genome-scale metabolic model of Citrobacter portucalensis (metagenomic species pangenome msp_0626): 9 reactions.
The model file names no subsystems; reactions are grouped by the subsystem or pathway that their identifiers have in BiGG, VMH, KEGG or MetaCyc, so a group may be only a fragment of its pathway.

1. (S)-Lactate:ferricytochrome-c 2-oxidoreductase, EC 1.1.2.3
   2 Cytochrome c3+ + L-Lactate -> Pyruvate + 2 H+ + 2 Cytochrome c2+  (cytosol)

2. Acetyl-CoA:formate C-acetyltransferase, EC 2.3.1.54
   CoA + Pyruvate -> Acetyl-CoA + Formate  (cytosol)

3. (S)-Malate:NADP+ oxidoreductase(oxaloacetate-decarboxylating), EC 1.1.1.38, 1.1.1.39, 1.1.1.40, 4.1.1.3
   NAD + L-Malate <-> NADH + CO2 + Pyruvate  (cytosol)

4. (S)-Malate:NADP+ oxidoreductase(oxaloacetate-decarboxylating), EC 1.1.1.38, 1.1.1.39, 1.1.1.40, 4.1.1.3
   NADP + L-Malate <-> NADPH + CO2 + Pyruvate  (cytosol)

5. (R)-Lactate:NAD+ oxidoreductase, EC 1.1.1.28
   NADH + Pyruvate + H+ -> NAD + D-Lactate  (cytosol)

6. ATP:pyruvate,orthophosphate phosphotransferase, EC 2.7.9.1
   PPi + AMP + Phosphoenolpyruvate -> ATP + Phosphate + Pyruvate + H+  (cytosol)

7. Oxaloacetate carboxy-lyase, EC 4.1.1.3
   Oxaloacetate + H+ -> CO2 + Pyruvate  (cytosol)

8. S-(2-Hydroxyacyl)glutathione hydrolase, EC 3.1.2.6
   H2O + (R)-S-Lactoylglutathione -> GSH + H+ + D-Lactate  (cytosol)

9. NTP:pyruvate O2-phosphotransferase, EC 2.7.1.40
   Phosphoenolpyruvate + NDP -> Pyruvate + NTP  (cytosol)

Subsystem: Pyruvate metabolism